Model Exported from COBRA Toolbox (hongzhonglu/yeast_GEM_multi_omics_analysis): Pantothenate and coa biosynthesis
Organism: Saccharomyces cerevisiae S288C
9 reactions and 10 genes.

1. 2-dehydropantoate 2-reductase (r_0019)
   2-dehydropantoate + H+ + NADPH -> (R)-pantoate + NADP(+)  (cytoplasm)
   Genes: PAN5

2. pantothenate synthase (r_0843)
   (R)-pantoate + ATP + beta-alanine -> (R)-pantothenate + AMP + diphosphate + H+  (cytoplasm)
   Genes: PAN6

3. pantothenate kinase (r_0842)
   (R)-pantothenate + ATP -> (R)-4'-phosphopantothenic acid + ADP + H+  (cytoplasm)
   Genes: CAB1

4. phosphopantothenate-cysteine ligase (r_0905)
   (R)-4'-phosphopantothenic acid + CTP + L-cysteine -> CMP + diphosphate + H+ + N-[(R)-4-phosphonopantothenoyl]-L-cysteine  (cytoplasm)
   Genes: CAB2

5. phosphopantothenoylcysteine decarboxylase (r_0906)
   H+ + N-[(R)-4-phosphonopantothenoyl]-L-cysteine -> carbon dioxide + pantetheine 4'-phosphate  (cytoplasm)
   Genes: CAB3 and SIS2 and VHS3

6. pantetheine-phosphate adenylyltransferase (r_0841)
   ATP + H+ + pantetheine 4'-phosphate -> 3'-dephospho-CoA + diphosphate  (cytoplasm)
   Genes: CAB4

7. dephospho-CoA kinase (r_1736)
   3'-dephospho-CoA + ATP -> ADP + coenzyme A + H+  (cytoplasm)
   Genes: CAB5

8. 3-methyl-2-oxobutanoate hydroxymethyltransferase (r_0063)
   3-methyl-2-oxobutanoate + 5,10-methylenetetrahydrofolate + H2O -> 2-dehydropantoate + THF  (cytoplasm)
   Genes: ECM31

9. panthetheine-phosphate adenylyltransferase (r_1997)
   ATP + H+ + pantetheine 4'-phosphate -> 3'-dephospho-CoA + diphosphate  (cytoplasm)